Achromobacter xylosoxidans EHA_G1407 (cristalzucsd/Achromobacter_xylosoxidans): Citric Acid Cycle
Organism: Achromobacter xylosoxidans
11 reactions and 23 genes.
The model file names no subsystems; reactions are grouped by the subsystem or pathway that their identifiers have in BiGG, VMH, KEGG or MetaCyc, so a group may be only a fragment of its pathway.

1. Fumarate reductase, EC 1.3.99.1
   Fumarate + 2-Demethylmenaquinol 8 -> 2-Demethylmenaquinone 8 + Succinate  (cytoplasm)
   Genes: fig|222.368.peg.5232 or fig|222.368.peg.3372 or fig|222.368.peg.3372

2. Succinyl-CoA synthetase (ADP-forming), EC 6.2.1.5
   ATP + Succinate + Coenzyme A <-> ADP + Phosphate + Succinyl-CoA  (cytoplasm)
   Genes: fig|222.368.peg.3833 and fig|222.368.peg.3832

3. Fumarase, EC 4.2.1.2
   Fumarate + H2O <-> L-Malate  (cytoplasm)
   Genes: fig|222.368.peg.3269 or fig|222.368.peg.3269 or fig|222.368.peg.3269

4. Malate dehydrogenase, EC 1.1.1.37, 1.1.1.299
   Nicotinamide adenine dinucleotide + L-Malate <-> H+ + Oxaloacetate + Nicotinamide adenine dinucleotide - reduced  (cytoplasm)
   Genes: fig|222.368.peg.5198 or fig|222.368.peg.3025 or fig|222.368.peg.5689 or fig|222.368.peg.1168

5. Citrate synthase, EC 2.3.3.16, 2.3.3.1, 2.3.3.3
   Acetyl-CoA + H2O + Oxaloacetate -> H+ + Citrate + Coenzyme A  (cytoplasm)
   Genes: fig|222.368.peg.3018

6. Aconitase (half-reaction A, Citrate hydro-lyase), EC 4.2.1.3
   Citrate <-> H2O + Cis-Aconitate  (cytoplasm)
   Genes: fig|222.368.peg.1790 or fig|222.368.peg.4686 or fig|222.368.peg.4639

7. Aconitase (half-reaction B, Isocitrate hydro-lyase), EC 4.2.1.3
   H2O + Cis-Aconitate <-> Isocitrate  (cytoplasm)
   Genes: fig|222.368.peg.1790 or fig|222.368.peg.4686 or fig|222.368.peg.4639

8. Isocitrate dehydrogenase (NADP), EC 1.1.1.42
   Nicotinamide adenine dinucleotide phosphate + Isocitrate <-> 2-Oxoglutarate + Nicotinamide adenine dinucleotide phosphate - reduced + CO2  (cytoplasm)
   Genes: fig|222.368.peg.5667 or fig|222.368.peg.2880

9. 2-Oxogluterate dehydrogenase, EC 1.2.1.52, 2.3.1.61, 1.8.1.4, 1.2.4.2
   2-Oxoglutarate + Nicotinamide adenine dinucleotide + Coenzyme A -> Nicotinamide adenine dinucleotide - reduced + CO2 + Succinyl-CoA  (cytoplasm)
   Genes: fig|222.368.peg.3007 or fig|222.368.peg.3006 or (fig|222.368.peg.3005 and fig|222.368.peg.1870 and fig|222.368.peg.1817 and fig|222.368.peg.2129 and fig|222.368.peg.1545)

10. Malate dehydrogenase (ubiquinone 8 as acceptor)
   L-Malate + Ubiquinone-8 -> Ubiquinol-8 + Oxaloacetate  (cytoplasm)
   Genes: fig|222.368.peg.4803

11. Malate oxidase, EC 1.1.5.4
   O2 + L-Malate -> Hydrogen peroxide + Oxaloacetate  (cytoplasm)
   Genes: fig|222.368.peg.4803

Genes: fig|222.368.peg.3018, fig|222.368.peg.5667, fig|222.368.peg.2880, fig|222.368.peg.5232, fig|222.368.peg.3372, fig|222.368.peg.5198, fig|222.368.peg.3025, fig|222.368.peg.5689, fig|222.368.peg.1168, fig|222.368.peg.3269, fig|222.368.peg.3007, fig|222.368.peg.3006, fig|222.368.peg.3005, fig|222.368.peg.1870, fig|222.368.peg.1817, fig|222.368.peg.2129, fig|222.368.peg.1545, fig|222.368.peg.4803, fig|222.368.peg.3833, fig|222.368.peg.3832, fig|222.368.peg.1790, fig|222.368.peg.4686, fig|222.368.peg.4639